bin1 (pavan-kumar-s/community_modelling): UTP and CTP dephosphorylation II
Organism: an organism or community that the file does not name
17 reactions and 77 genes.

- 2 H2O + ATP -> 2 Phosphate + 3 H+ + AMP in the cytosol. ATP diphosphohydrolase (phosphate-forming) (EC 3.6.1.5), encoded by NODE_1_599501_598758.
- H2O + ATP -> Phosphate + H+ + ADP in the cytosol. ATP phosphohydrolase (protein-secreting) (EC 7.6.2.2, 3.6.3.44), encoded by ((NODE_1_786071_784272 or NODE_1_154057_152474 or NODE_1_1463399_1462671 or NODE_1_401617_403074 or NODE_1_1437658_1436600 or NODE_1_965772_964195 or NODE_1_1412415_1413362 or NODE_1_1552830_1551859 or NODE_1_188132_189649 or NODE_1_1097575_1098285 or NODE_1_56417_57175 or NODE_1_132269_133687 or NODE_1_1553816_1552884 or NODE_1_959231_960085 or NODE_1_384247_384981 or NODE_1_1411429_1412376 or NODE_1_922588_923334 or NODE_1_896022_896915 or NODE_1_609473_608856 or NODE_1_685680_684889 or NODE_1_217292_218218 or NODE_1_684686_683880 or NODE_11_2336_1398 or NODE_11_3346_2564 or NODE_11_282199_283701 or NODE_11_42724_44256 or NODE_12_101862_103658 or NODE_12_59063_57339 or NODE_12_200371_201927 or NODE_12_71792_71076 or NODE_12_139002_138313 or NODE_18_72468_73745 or NODE_2_454721_457966 or NODE_2_631899_630439 or NODE_2_722368_721589 or NODE_2_60730_61677 or NODE_2_102930_102388 or NODE_2_61700_62638 or NODE_2_79795_80994 or NODE_3_204009_205739 or NODE_3_370069_368582 or NODE_3_401323_402789 or NODE_3_91134_90415 or NODE_3_444407_443655 or NODE_3_205918_207444 or NODE_5_5160_3703 or NODE_5_114733_113192 or NODE_7_91311_89866 or NODE_7_34327_35082 or NODE_7_219126_220625 or NODE_7_138362_136296 or NODE_7_98283_96751 or NODE_8_189208_189966 or NODE_8_52981_51482 or NODE_8_194899_195891 or NODE_8_87311_88249 or NODE_8_86301_87083 or NODE_8_289653_287812) and NODE_11_268201_266669 and NODE_11_265653_264340 and NODE_11_266609_265749 and NODE_11_148211_147546 and NODE_11_264316_263900 and (NODE_11_255794_255003 or NODE_12_14727_15782) and (NODE_11_194233_193175 or NODE_17_18081_16990 or NODE_18_52054_51041 or NODE_22_66199_67332 or NODE_7_286367_285459) and NODE_12_167850_166132 and NODE_12_169635_167857 and NODE_12_13262_14032 and NODE_7_58328_55533) or NODE_1_306774_307949 or NODE_1_599501_598758.
- H2O + ADP -> Phosphate + 2 H+ + AMP in the cytosol. ADP phosphohydrolase (EC 3.6.1.5), encoded by NODE_1_599501_598758.
- H2O + UDP -> Phosphate + 2 H+ + UMP in the cytosol. UDP phosphohydrolase (EC 3.6.1.5), encoded by NODE_1_599501_598758.
- H2O + UTP -> Phosphate + H+ + UDP in the cytosol. UTP phosphohydrolase (EC 3.6.1.5), encoded by NODE_1_599501_598758.
- H2O + GDP -> Phosphate + 2 H+ + GMP in the cytosol. GDP phosphohydrolase (EC 3.6.1.5), encoded by NODE_1_599501_598758.
- H2O + GTP -> Phosphate + H+ + GDP in the cytosol. GTP phosphohydrolase (vesicle-releasing) (EC 3.6.1.5), encoded by NODE_1_599501_598758.
- NH3 + ATP + UTP -> Phosphate + 2 H+ + ADP + CTP in the cytosol. UTP:ammonia ligase(ADP-forming) (EC 6.3.4.2), encoded by NODE_2_189843_188209.
- H2O + CTP -> Phosphate + H+ + CDP in the cytosol. CTP phosphohydrolase (EC 3.6.1.5), encoded by NODE_1_599501_598758.
- H2O + CDP -> Phosphate + 2 H+ + CMP in the cytosol. CDP phosphohydrolase (EC 3.6.1.5), encoded by NODE_1_599501_598758.
- H2O + ATP + L-Glutamine + UTP -> Phosphate + 2 H+ + ADP + L-Glutamate + CTP in the cytosol. UTP:L-glutamine amido-ligase (ADP-forming) (EC 6.3.4.2), encoded by NODE_2_189843_188209.
- H2O + ITP -> Phosphate + H+ + IDP in the cytosol. ITP phosphohydrolase (EC 3.6.1.5), encoded by NODE_1_599501_598758.
- H2O + IDP -> Phosphate + 2 H+ + IMP in the cytosol. IDP phosphohydrolase (EC 3.6.1.5), encoded by NODE_1_599501_598758.
- H2O + TTP -> Phosphate + H+ + dTDP in the cytosol. dTTP nucleotidohydrolase (EC 3.6.1.5), encoded by NODE_1_599501_598758.
- H2O + dTDP -> Phosphate + 2 H+ + dTMP in the cytosol. dTDP phosphohydrolase (EC 3.6.1.5), encoded by NODE_1_599501_598758.
- 2 H2O + UTP -> 2 Phosphate + 3 H+ + UMP in the cytosol. ATP diphosphohydrolase (phosphate-forming) (EC 3.6.1.5), encoded by NODE_1_599501_598758.
- 2 H+ + O2 + 2 NADH -> 2 H2O + 2 NAD in the cytosol. rxn13771 (EC 3.6.1.5), encoded by NODE_1_599501_598758.